# Cardiolipin Biosynthesis CL(20:2(11Z,14Z)/16:1(9Z)/18:4(6Z,9Z,12Z,15Z)/14:0) (SMP0220890)

Organism: Homo sapiens
Category: Metabolite Pathway / Metabolic

## Summary
Cardiolipin (CL) is an important component of the inner mitochondrial membrane where it constitutes about 20% of the total lipid composition. It is essential for the optimal function of numerous enzymes that are involved in mitochondrial energy metabolism (Wikipedia). Cardiolipin biosynthesis occurs mainly in the mitochondria, but there also exists an alternative synthesis route for CDP-diacylglycerol that takes place in the endoplasmic reticulum. This second route may supplement this pathway. All membrane-localized enzymes are coloured dark green in the image. First, dihydroxyacetone phosphate (or glycerone phosphate) from glycolysis is used by the cytosolic enzyme glycerol-3-phosphate dehydrogenase [NAD(+)] to synthesize sn-glycerol 3-phosphate. Second, the mitochondrial outer membrane enzyme glycerol-3-phosphate acyltransferase esterifies an acyl-group to the sn-1 position of sn-glycerol 3-phosphate to form 1-acyl-sn-glycerol 3-phosphate (lysophosphatidic acid or LPA). Third, the enzyme 1-acyl-sn-glycerol-3-phosphate acyltransferase converts LPA into phosphatidic acid (PA or 1,2-diacyl-sn-glycerol 3-phosphate) by esterifying an acyl-group to the sn-2 position of the glycerol backbone. PA is then transferred to the inner mitochondrial membrane to continue cardiolipin synthesis. Fourth, magnesium-dependent phosphatidate cytidylyltransferase catalyzes the conversion of PA into CDP-diacylglycerol. Fifth, CDP-diacylglycerol--glycerol-3-phosphate 3-phosphatidyltransferase synthesizes phosphatidylglycerophosphate (PGP). Sixth, phosphatidylglycerophosphatase and protein-tyrosine phosphatase dephosphorylates PGP to form phosphatidylglycerol (PG). Last, cardiolipin synthase catalyzes the synthesis of cardiolipin by transferring a phosphatidyl group from a second CDP-diacylglycerol to PG. It requires a divalent metal cation cofactor.

## Reactions among these elements
1. Dihydroxyacetone phosphate + NADH => Glycerol 3-phosphate + NAD; catalysed by Glycerol-3-phosphate dehydrogenase [NAD(+)], cytoplasmic (GPD1)
2. Eicosadienoyl-CoA + Glycerol 3-phosphate => Coenzyme A + LysoPA(20:2(11Z,14Z)/0:0); catalysed by Glycerol-3-phosphate acyltransferase (GPAM)

## Proteins
Glycerol-3-phosphate dehydrogenase [NAD(+)], cytoplasmic (GPD1, P21695); 1-Acyl-sn-glycerol-3-phosphate acyltransferase epsilon (AGPAT5, Q9NUQ2); Phosphatidate cytidylyltransferase 2 (CDS2, O95674); CDP-diacylglycerol--glycerol-3-phosphate 3-phosphatidyltransferase, mitochondrial (PGS1, Q32NB8); Phosphatidylglycerophosphatase and protein-tyrosine phosphatase 1 (PTPMT1, Q8WUK0); Cardiolipin synthase (CRLS1, Q9UJA2); Glycerol-3-phosphate acyltransferase

## Genes in the diagram
GPAM

## Metabolites
Coenzyme A; Cytidine monophosphate; Cytidine triphosphate; Dihydroxyacetone phosphate; Eicosadienoyl-CoA; Glycerol 3-phosphate; Hydrogen Ion; LysoPA(20:2(11Z,14Z)/0:0); NAD; NADH; PA(20:2(11Z,14Z)/16:1(9Z)); Palmitoleyl-CoA; PG(16:0/16:0); Phosphate; Pyrophosphate; Water

## References
PMID 16678169, PMID 21173190, PMID 22409430, PMID 18238778, PMID 16460752, PMID 24549054, PMID 7772607, PMID 14702039, PMID 17974005